# Peptidoglycan biosynthesis - Rhodococcus sp. SGAir0479
KEGG pathway rhsq00550
Organism: Rhodococcus sp. SGAir0479 (Prokaryotes > Bacteria > Actinomycetota > Rhodococcus)
The steps and any description are KEGG's general ones. This genome's genes are matched to them by orthology.
Only part of this genome's gene assignments is listed here.
Class: Metabolism > Glycan biosynthesis and metabolism

Peptidoglycan is a macromolecule made of long aminosugar strands cross-linked by short peptides. It forms the cell wall in bacteria surrounding the cytoplasmic membrane. The glycan strands are typically comprised of repeating N-acetylglucosamine (GlcNAc) and N-acetylmuramic acid (MurNAc) disaccharides. Each MurNAc is linked to a peptide of three to five amino acid residues. Disaccharide subunits are first assembled on the cytoplasmic side of the bacterial membrane on a polyisoprenoid anchor (lipid I and II). Polymerization of disaccharide subunits by transglycosylases and cross-linking of glycan strands by transpeptidases occur on the other side of the membrane. Bacterial cell wall biosynthesis inhibitors form a major class of antibiotics.

Reactions
* UDP-N-acetyl-alpha-D-glucosamine => UDP-N-acetyl-3-(1-carboxyvinyl)-D-glucosamine. Phosphoenolpyruvate + UDP-N-acetyl-alpha-D-glucosamine <=> UDP-N-acetyl-3-(1-carboxyvinyl)-D-glucosamine + Orthophosphate (R00660, EC 2.5.1.7). Catalysed by UDP-N-acetylglucosamine 1-carboxyvinyltransferase: murA (E7742_04650).
* UDPMurNAc(oyl-L-Ala-D-gamma-Glu-L-Lys-D-Ala-D-Ala) + di-trans,poly-cis-Undecaprenyl phosphate => MurAc(oyl-L-Ala-D-gamma-Glu-L-Lys-D-Ala-D-Ala)-diphospho-undecaprenol. UDPMurNAc(oyl-L-Ala-D-gamma-Glu-L-Lys-D-Ala-D-Ala) + di-trans,poly-cis-Undecaprenyl phosphate <=> UMP + MurAc(oyl-L-Ala-D-gamma-Glu-L-Lys-D-Ala-D-Ala)-diphospho-undecaprenol (R05629, EC 2.7.8.13). Catalysed by phospho-N-acetylmuramoyl-pentapeptide-transferase: E7742_09795.
* MurAc(oyl-L-Ala-D-gamma-Glu-L-Lys-D-Ala-D-Ala)-diphospho-undecaprenol => Undecaprenyl-diphospho-N-acetylmuramoyl-(N-acetylglucosamine)-L-alanyl-gamma-D-glutamyl-L-lysyl-D-alanyl-D-alanine. MurAc(oyl-L-Ala-D-gamma-Glu-L-Lys-D-Ala-D-Ala)-diphospho-undecaprenol + UDP-N-acetyl-alpha-D-glucosamine <=> Undecaprenyl-diphospho-N-acetylmuramoyl-(N-acetylglucosamine)-L-alanyl-gamma-D-glutamyl-L-lysyl-D-alanyl-D-alanine + UDP (R05662, EC 2.4.1.227). Catalysed by UDP-N-acetylglucosamine--N-acetylmuramyl-(pentapeptide) pyrophosphoryl-undecaprenol N-acetylglucosamine transferase: murG (E7742_09780).
* UDP-N-acetylmuramoyl-L-alanyl-D-glutamyl-6-carboxy-L-lysyl-D-alanyl-D-alanine + di-trans,poly-cis-Undecaprenyl phosphate => Undecaprenyl-diphospho-N-acetylmuramoyl-L-alanyl-D-glutamyl-meso-2,6-diaminopimeloyl-D-alanyl-D-alanine. UDP-N-acetylmuramoyl-L-alanyl-D-glutamyl-6-carboxy-L-lysyl-D-alanyl-D-alanine + di-trans,poly-cis-Undecaprenyl phosphate <=> UMP + Undecaprenyl-diphospho-N-acetylmuramoyl-L-alanyl-D-glutamyl-meso-2,6-diaminopimeloyl-D-alanyl-D-alanine (R05630, EC 2.7.8.13). Catalysed by phospho-N-acetylmuramoyl-pentapeptide-transferase: E7742_09795.
* Undecaprenyl-diphospho-N-acetylmuramoyl-L-alanyl-D-glutamyl-meso-2,6-diaminopimeloyl-D-alanyl-D-alanine => Undecaprenyl-diphospho-N-acetylmuramoyl-(N-acetylglucosamine)-L-alanyl-D-glutamyl-meso-2,6-diaminopimeloyl-D-alanyl-D-alanine. Undecaprenyl-diphospho-N-acetylmuramoyl-L-alanyl-D-glutamyl-meso-2,6-diaminopimeloyl-D-alanyl-D-alanine + UDP-N-acetyl-alpha-D-glucosamine <=> Undecaprenyl-diphospho-N-acetylmuramoyl-(N-acetylglucosamine)-L-alanyl-D-glutamyl-meso-2,6-diaminopimeloyl-D-alanyl-D-alanine + UDP (R05032, EC 2.4.1.227). Catalysed by UDP-N-acetylglucosamine--N-acetylmuramyl-(pentapeptide) pyrophosphoryl-undecaprenol N-acetylglucosamine transferase: murG.
* D-Alanine <=> D-Alanyl-D-alanine. ATP + 2 D-Alanine <=> ADP + Orthophosphate + D-Alanyl-D-alanine (R01150, EC 6.3.2.4). Catalysed by D-alanine-D-alanine ligase: E7742_11735.
